# Lysine biosynthesis - Rickettsia prowazekii Rp22
KEGG pathway rpq00300
Organism: Rickettsia prowazekii Rp22 (Prokaryotes > Bacteria > Alphaproteobacteria > Rickettsia)
Genes are placed on KEGG's reference pathway by orthology. The organism may not use every step.
Class: Metabolism > Amino acid metabolism

## Lysine biosynthesis, succinyl-DAP pathway, aspartate => lysine (module M00016, partly present)
1. L-Aspartate => 4-Phospho-L-aspartate. ATP + L-Aspartate <=> ADP + 4-Phospho-L-aspartate (R00480, EC 2.7.2.4). Catalysed by aspartate kinase: lysC (rpr22_CDS734).
2. 4-Phospho-L-aspartate => L-Aspartate 4-semialdehyde. L-Aspartate 4-semialdehyde + Orthophosphate + NADP+ <=> 4-Phospho-L-aspartate + NADPH + H+ (R02291, EC 1.2.1.11). Catalysed by aspartate-semialdehyde dehydrogenase: asd (rpr22_CDS310).
3. L-Aspartate 4-semialdehyde => (2S,4S)-4-Hydroxy-2,3,4,5-tetrahydrodipicolinate. L-Aspartate 4-semialdehyde + Pyruvate <=> (2S,4S)-4-Hydroxy-2,3,4,5-tetrahydrodipicolinate + H2O (R10147, EC 4.3.3.7). Catalysed by 4-hydroxy-tetrahydrodipicolinate synthase: dapA (rpr22_CDS419).
4. (2S,4S)-4-Hydroxy-2,3,4,5-tetrahydrodipicolinate => 2,3,4,5-Tetrahydrodipicolinate. 2,3,4,5-Tetrahydrodipicolinate + NAD+ + H2O <=> (2S,4S)-4-Hydroxy-2,3,4,5-tetrahydrodipicolinate + NADH + H+ (R04198, EC 1.17.1.8). Catalysed by 4-hydroxy-tetrahydrodipicolinate reductase: dapB (rpr22_CDS142). Alternatively: 2,3,4,5-Tetrahydrodipicolinate + NADP+ + H2O <=> (2S,4S)-4-Hydroxy-2,3,4,5-tetrahydrodipicolinate + NADPH + H+ (R04199, EC 1.17.1.8). Catalysed by 4-hydroxy-tetrahydrodipicolinate reductase: dapB.
5. 2,3,4,5-Tetrahydrodipicolinate => N-Succinyl-2-L-amino-6-oxoheptanedioate. Succinyl-CoA + 2,3,4,5-Tetrahydrodipicolinate + H2O <=> CoA + N-Succinyl-2-L-amino-6-oxoheptanedioate (R04365, EC 2.3.1.117). Catalysed by 2,3,4,5-tetrahydropyridine-2,6-dicarboxylate N-succinyltransferase: dapD (rpr22_CDS188).
6. N-Succinyl-2-L-amino-6-oxoheptanedioate <=> N-Succinyl-LL-2,6-diaminoheptanedioate. Reaction R04475. No gene is listed for this step.
7. N-Succinyl-LL-2,6-diaminoheptanedioate => LL-2,6-Diaminoheptanedioate. N-Succinyl-LL-2,6-diaminoheptanedioate + H2O <=> Succinate + LL-2,6-Diaminoheptanedioate (R02734, EC 3.5.1.18). Catalysed by succinyl-diaminopimelate desuccinylase: dapE (rpr22_CDS853).
8. LL-2,6-Diaminoheptanedioate <=> meso-2,6-Diaminoheptanedioate (R02735, EC 5.1.1.7). Catalysed by diaminopimelate epimerase: dapF (rpr22_CDS405).
9. meso-2,6-Diaminoheptanedioate => L-Lysine. Reaction R00451. No gene is listed for this step.

## Further reactions
- meso-2,6-Diaminoheptanedioate => UDP-N-acetylmuramoyl-L-alanyl-gamma-D-glutamyl-meso-2,6-diaminopimelate. ATP + UDP-N-acetylmuramoyl-L-alanyl-D-glutamate + meso-2,6-Diaminoheptanedioate <=> ADP + Orthophosphate + UDP-N-acetylmuramoyl-L-alanyl-gamma-D-glutamyl-meso-2,6-diaminopimelate (R02788, EC 6.3.2.13). Catalysed by UDP-N-acetylmuramoyl-L-alanyl-D-glutamate--2,6-diaminopimelate ligase: murE (rpr22_CDS573).
- UDP-N-acetylmuramoyl-L-alanyl-gamma-D-glutamyl-meso-2,6-diaminopimelate => UDP-N-acetylmuramoyl-L-alanyl-D-glutamyl-6-carboxy-L-lysyl-D-alanyl-D-alanine. ATP + UDP-N-acetylmuramoyl-L-alanyl-gamma-D-glutamyl-meso-2,6-diaminopimelate + D-Alanyl-D-alanine <=> ADP + Orthophosphate + UDP-N-acetylmuramoyl-L-alanyl-D-glutamyl-6-carboxy-L-lysyl-D-alanyl-D-alanine (R04617, EC 6.3.2.10). Catalysed by UDP-N-acetylmuramoyl-tripeptide--D-alanyl-D-alanine ligase: murF (rpr22_CDS572).
